# De Novo Triacylglycerol Biosynthesis TG(18:2(9Z,12Z)/22:2(13Z,16Z)/22:5(4Z,7Z,10Z,13Z,16Z)) (SMP0075585, PW076601)

Organism: Bos taurus
Category: Metabolic

## Reactions and transport
1. NADH + Dihydroxyacetone phosphate + Hydrogen Ion => NAD + Glycerol 3-phosphate; enzyme: Glycerol-3-phosphate dehydrogenase [NAD(+)], cytoplasmic (GPD1)
2. Linoleoyl-CoA + Glycerol 3-phosphate => Coenzyme A + LPA(18:2(9Z,12Z)/0:0); enzyme: Dihydroxyacetone phosphate acyltransferase (GNPAT)
3. Transport: LPA(18:2(9Z,12Z)/0:0) [Mitochondrial Outer Membrane] => LPA(18:2(9Z,12Z)/0:0) [Endoplasmic Reticulum Membrane]
4. LPA(18:2(9Z,12Z)/0:0) + Docosadienoyl-CoA => Coenzyme A + PA(18:2(9Z,12Z)/22:2(13Z,16Z)); enzyme: 1-acyl-sn-glycerol-3-phosphate acyltransferase alpha (AGPAT1)
5. PA(18:2(9Z,12Z)/22:2(13Z,16Z)) + Water => DG(18:2(9Z,12Z)/22:2(13Z,16Z)/0:0) + Phosphate; enzyme: Lipin 1 (LPIN1)
6. DG(18:2(9Z,12Z)/22:2(13Z,16Z)/0:0) + Osbondoyl-CoA => Coenzyme A + TG(18:2(9Z,12Z)/22:2(13Z,16Z)/22:5(4Z,7Z,10Z,13Z,16Z)); enzyme: Diacylglycerol O-acyltransferase 1 (DGAT1)

## Linked pathways
Glycolysis via Dihydroxyacetone phosphate

## Proteins
Glycerol-3-phosphate dehydrogenase [NAD(+)], cytoplasmic (GPD1, Q5EA88); Dihydroxyacetone phosphate acyltransferase (GNPAT, A4IF87); Lipin 1 (LPIN1, E1BPE8); Diacylglycerol O-acyltransferase 1 (DGAT1, Q8MK44); 1-acyl-sn-glycerol-3-phosphate acyltransferase alpha (AGPAT1, Q95JH2)

## Metabolites
Coenzyme A; DG(18:2(9Z,12Z)/22:2(13Z,16Z)/0:0); Dihydroxyacetone phosphate; Docosadienoyl-CoA; Glycerol 3-phosphate; Hydrogen Ion; LPA(18:2(9Z,12Z)/0:0); Linoleoyl-CoA; NAD; NADH; Osbondoyl-CoA; PA(18:2(9Z,12Z)/22:2(13Z,16Z)); Phosphate; TG(18:2(9Z,12Z)/22:2(13Z,16Z)/22:5(4Z,7Z,10Z,13Z,16Z)); Water

## Summary
A triglyceride (TG, triacylglycerol, TAG, or triacylglyceride) is an ester derived from glycerol and three fatty acids. Triglycerides are the main constituents of body fat in humans and other animals, as well as vegetable fat. They are also present in the blood to enable the bidirectional transference of adipose fat and blood glucose from the liver, and are a major component of human skin oils (Wikipedia). De novo biosynthesis of triglycerides is also known as the phosphatidic acid pathway, and it is mainly associated with the liver and adipose tissue. All membrane-localized enzymes are coloured dark green in the image. First, dihydroxyacetone phosphate (or glycerone phosphate) from glycolysis is used by the cytosolic enzyme glycerol-3-phosphate dehydrogenase [NAD(+)] to synthesize sn-glycerol 3-phosphate. Second, the mitochondrial outer membrane enzyme glycerol-3-phosphate acyltransferase esterifies an acyl-group to the sn-1 position of sn-glycerol 3-phosphate to form 1-acyl-sn-glycerol 3-phosphate (lysophosphatidic acid or LPA). The next three steps are localized to the endoplasmic reticulum membrane. The enzyme 1-acyl-sn-glycerol-3-phosphate acyltransferase converts LPA into phosphatidic acid (1,2-diacyl-sn-glycerol 3-phosphate) by esterifying an acyl-group to the sn-2 position of the glycerol backbone. Next, magnesium-dependent phosphatidate phosphatase catalyzes the conversion of phosphatidic acid into diacylglycerol. Last, the enzyme diacylglycerol O-acyltransferase synthesizes triacylglycerol from diacylglycerol and a fatty acyl-CoA.